Synthesis and degradation of ketone bodies in an organism or community that the file does not name
Subsystem of N2E2_metabolic_model_Dmed_v2_KBase_model (oerbilgin/sandbox), a genome-scale metabolic model of an organism or community that the file does not name. It holds 4 reactions and 8 genes.
The model file names no subsystems; reactions are grouped by the subsystem or pathway that their identifiers have in BiGG, VMH, KEGG or MetaCyc, so a group may be only a fragment of its pathway.

1. 3 Hydroxybutanoate NAD oxidoreductase (rxn00992_c0), EC 1.1.1.30
   NAD + (R)-3-Hydroxybutanoate ⇌ NADH + H+ + Acetoacetate  (cytosol_0)
   Genes: N2E2_annotated_genome.CDS.9426

2. succinyl CoA acetoacetate CoA transferase (rxn00290_c0), EC 2.8.3.5
   Succinyl-CoA + Acetoacetate ⇌ Succinate + Acetoacetyl-CoA  (cytosol_0)
   Genes: ((N2E2_annotated_genome.CDS.9502)) or ((N2E2_annotated_genome.CDS.9501))

3. acetyl CoA acetoacetyl CoA C acetyltransferase thioester hydrolysing carboxymethyl forming (rxn01454_c0), EC 2.3.3.10, 4.1.3.5
   H2O + Acetyl-CoA + Acetoacetyl-CoA → CoA + H+ + HMG-CoA  (cytosol_0)
   Genes: N2E2_annotated_genome.CDS.9207 or N2E2_annotated_genome.CDS.9032

4. S 3 hydroxy 3 methylglutaryl CoA acetoacetate lyase acetyl CoA forming (rxn00991_c0), EC 4.1.3.4
   HMG-CoA ⇌ Acetyl-CoA + Acetoacetate  (cytosol_0)
   Genes: N2E2_annotated_genome.CDS.9584 or N2E2_annotated_genome.CDS.8343 or N2E2_annotated_genome.CDS.8342

Genes: N2E2_annotated_genome.CDS.9207, N2E2_annotated_genome.CDS.9032, N2E2_annotated_genome.CDS.9502, N2E2_annotated_genome.CDS.9501, N2E2_annotated_genome.CDS.9426, N2E2_annotated_genome.CDS.9584, N2E2_annotated_genome.CDS.8343, N2E2_annotated_genome.CDS.8342